One subsystem of blankName (saracardoso/Metabolic_Models), a genome-scale metabolic model of Homo sapiens: 10 reactions and 3 genes.

1. 3- (4-Hydroxyphenyl-)Lactate Formation
   4-hydroxyphenylpyruvate + H+ + NADH → NAD+ + 4-hydroxyphenyllactate  (mitochondria)
   Evidence: PMID 11583838, 12232327 Closed in the default model.

2. 4-Hydroxycinnamate Formation
   4-hydroxyphenyllactate → H2O + 4-coumarate  (mitochondria)
   Evidence: PMID 11583838, 12232327 Closed in the default model.

3. P-Coumaroyl Coenzyme A Formation, EC 6.2.1.12
   ATP + CoA + 4-coumarate → AMP + PPi + 4-coumaroyl-CoA  (mitochondria)
   Evidence: PMID 11583838, 12232327 Closed in the default model.

4. 4-Hydroxybenzoyl Coenzyme A Formation
   CoA + H2O + NAD+ + 4-coumaroyl-CoA → acetyl-CoA + H+ + NADH + 4-hydroxybenzoyl-CoA  (mitochondria)
   Evidence: PMID 11583838, 12232327 Closed in the default model.

5. 4-Hydroxybenzoate Formation
   H2O + 4-hydroxybenzoyl-CoA → 4-hydroxybenzoate + CoA + H+  (mitochondria)
   Evidence: PMID 11583838, 12232327 Closed in the default model.

6. Hydroxylation of 3-Decaprenyl-4-Hydroxybenzoate (NADH)
   3-decaprenyl-4-hydroxybenzoate + H+ + NADH + O2 → 3,4-dihydroxy-5-all-trans-decaprenylbenzoate + H2O + NAD+  (mitochondria)
   Evidence: PMID 11051212 Closed in the default model.

7. Ubiquinone Biosynthesis Monooxgenase Coq6
   2-methoxy-6-(all-trans-decaprenyl)phenol + O2 → H2O + 2-Decaprenyl-6-Methoxy-1,4-Benzoquinone  (mitochondria)
   Genes: COQ6
   Evidence: PMID 11051212, 1965190, 7380842 Closed in the default model.

8. Ubiquinone Biosynthesis Methyltransferase Coq5
   SAM + 2-Decaprenyl-6-Methoxy-1,4-Benzoquinone → H+ + SAH + 2-Decaprenyl-6-Methoxy-3-Methyl-1,4-Benzoquinone  (mitochondria)
   Evidence: PMID 10777520, 1965190, 7380842 Closed in the default model.

9. Ubiquinone Biosynthesis Coq7, EC 3.1.1.1
   H+ + NADPH + O2 + 2-Decaprenyl-6-Methoxy-3-Methyl-1,4-Benzoquinone → H2O + NADP+ + 2-Decaprenyl-5-Hydroxy-6-Methoxy-3-Methyl-1,4-Benzoquinone  (mitochondria)
   Genes: COQ7
   Evidence: PMID 11051212, 1965190, 7380842 Closed in the default model.

10. Methyltransferase Coq3
   SAM + 2-Decaprenyl-5-Hydroxy-6-Methoxy-3-Methyl-1,4-Benzoquinone → H+ + SAH + ubiquinone  (mitochondria)
   Genes: COQ3
   Evidence: PMID 10777520, 11051212, 1965190, 7380842 Closed in the default model.

Genes: COQ3, COQ6, COQ7

Subsystem: Ubiquinone synthesis